traumatin and (Z)-3-hexen-1-yl acetate biosynthesis in Brevundimonas naejangsanensis
Subsystem of Brevundimonas-naejangsanensis (paromita98/RECONSTRUCTION-OF-GENOME-SCALE-METABOLIC-MODEL), a genome-scale metabolic model of Brevundimonas naejangsanensis. It holds 4 reactions and 1 gene.

1. Ethanol:NADP+ oxidoreductase, EC 1.1.1.2
   NADP + Ethanol ⇌ H+ + NADPH + Acetaldehyde  (cytosol)
   Genes: NZ_CP032707_1_615038_616054

2. Glycerol:NADP+ oxidoreductase, EC 1.1.1.2
   NADP + Glycerol ⇌ H+ + NADPH + D-Glyceraldehyde  (cytosol)
   Genes: NZ_CP032707_1_615038_616054

3. indole-3-ethanol:NADP+ oxidoreductase, EC 1.1.1.2
   NADP + Tryptophol ⇌ H+ + NADPH + Indoleacetaldehyde  (cytosol)
   Genes: NZ_CP032707_1_615038_616054

4. 6-Hydroxyhexanoate:NADP+ oxidoreductase, EC 1.1.1.2
   NADP + 6-Hydroxyhexanoate ⇌ H+ + NADPH + 6-Oxohexanoate  (cytosol)
   Genes: NZ_CP032707_1_615038_616054